Retinol metabolism in Corynebacterium glutamicum (strain ATCC 13032 / DSM 20300 / JCM 1318 / LMG 3730 / NCIMB 10025)
Subsystem of Path2Models BMID000000140527, a genome-scale metabolic model of Corynebacterium glutamicum (strain ATCC 13032 / DSM 20300 / JCM 1318 / LMG 3730 / NCIMB 10025). It holds 3 reactions and 6 genes.
The model assigns no subsystems; reactions are grouped by the KEGG pathway of their KEGG reaction, so a group may be only a fragment of its pathway. Arrows are two-way because the pipeline did not curate directions.

- H(+) + NADH(2-) + retinal ⇌ all-trans-retinol + NAD(+) in the intracellular. retinol:NAD+ oxidoreductase (EC 1.1.1.1, 1.1.1.105), encoded by CGL_RS01170 [NCgl0219] or CGL_RS12605 [NCgl2449] or adhP [NCgl2709] or MetaCyc_GJDM_1024_MONOMER.
- H(+) + retinal + NADPH ⇌ all-trans-retinol + NADP(+) in the intracellular. retinol: NADP+ oxidoreductase (EC 1.1.1.-, 1.1.1.105, 1.1.1.300), encoded by CGL_RS01170 [NCgl0219] or CGL_RS12605 [NCgl2449] or adhP [NCgl2709].
- H2O + all-trans-retinyl palmitate ⇌ H(+) + palmitate + all-trans-retinol in the intracellular. retinyl-palmitate palmitohydrolase (EC 3.1.1.-, 3.1.1.1, 3.1.1.13, 3.1.1.21, 3.1.1.3, 3.1.1.64), encoded by MetaCyc_GJDM_1120_MONOMER or MetaCyc_GJDM_2279_MONOMER.

Genes: CGL_RS01170, CGL_RS12605, adhP, MetaCyc_GJDM_1024_MONOMER, MetaCyc_GJDM_1120_MONOMER, MetaCyc_GJDM_2279_MONOMER